Phenylalanine, tyrosine and tryptophan biosynthesis in Anaeroglobus geminatus (metagenomic species pangenome msp_1034)
Subsystem of Gut microbiome atlas model msp_1034, a genome-scale metabolic model of Anaeroglobus geminatus (metagenomic species pangenome msp_1034). It holds 18 reactions.
The model file names no subsystems; reactions are grouped by the subsystem or pathway that their identifiers have in BiGG, VMH, KEGG or MetaCyc, so a group may be only a fragment of its pathway.

1. L-Serine hydro-lyase (adding indoleglycerol-phosphate), EC 4.2.1.20
   L-Serine + indol => H2O + L-Tryptophan  (cytosol)

2. L-Arogenate hydro-lyase (decarboxylating), EC 4.2.1.51, 4.2.1.91
   H+ + Pretyrosine => H2O + CO2 + L-Phenylalanine  (cytosol)

3. L-Aspartate:2-oxoglutarate aminotransferase, EC 2.6.1.57, 2.6.1.78
   Oxaloacetate + Pretyrosine <=> L-Aspartate + Prephenate  (cytosol)

4. Prephenate hydro-lyase (decarboxylating), EC 4.2.1.51, 4.2.1.91
   H+ + Prephenate => H2O + CO2 + Phenylpyruvate  (cytosol)

5. Prephenate:NAD+ oxidoreductase(decarboxylating), EC 1.3.1.12, 1.3.1.43, 1.3.1.52
   NAD + Prephenate => NADH + CO2 + p-hydroxyphenylpyruvate  (cytosol)

6. Phosphoenolpyruvate:D-erythrose-4-phosphate, EC 2.5.1.54, 4.1.2.15
   H2O + Phosphoenolpyruvate + D-Erythrose4-phosphate => Phosphate + H+ + DAHP  (cytosol)

7. 2-Dehydro-3-deoxy-D-arabino-heptonate 7-phosphate phosphate-lyase, EC 4.2.3.4, 4.6.1.3
   DAHP => Phosphate + H+ + 5-Dehydroquinate  (cytosol)

8. 3-Dehydroquinate hydro-lyase, EC 4.2.1.10
   5-Dehydroquinate => H2O + 3-Dehydroshikimate  (cytosol)

9. (1S,2R)-1-C-(indol-3-yl)glycerol 3-phosphate, EC 4.1.2.8, 4.2.1.20
   Glyceraldehyde3-phosphate + indol => Indoleglycerol phosphate  (cytosol)

10. ATP:shikimate 3-phosphotransferase, EC 2.7.1.71
   ATP + Shikimate => ADP + 3-phosphoshikimate  (cytosol)

11. Phosphoenolpyruvate:3-phosphoshikimate, EC 2.5.1.19
   Phosphoenolpyruvate + 3-phosphoshikimate <=> Phosphate + H+ + 5-O--1-Carboxyvinyl-3-phosphoshikimate  (cytosol)

12. 5-O-(1-Carboxyvinyl)-3-phosphoshikimate phosphate-lyase, EC 4.2.3.5
   5-O--1-Carboxyvinyl-3-phosphoshikimate => Phosphate + H+ + Chorismate  (cytosol)

13. Chorismate pyruvate-lyase (amino-accepting), EC 4.1.3.27
   NH3 + Chorismate => H2O + Pyruvate + H+ + Anthranilate  (cytosol)

14. N-(5-Phospho-D-ribosyl)anthranilate:pyrophosphate, EC 2.4.2.18
   Anthranilate + PRPP => PPi + N-5-phosphoribosyl-anthranilate  (cytosol)

15. N-(5-Phospho-beta-D-ribosyl)anthranilate ketol-isomerase, EC 5.3.1.24
   N-5-phosphoribosyl-anthranilate <=> 1-(2-carboxyphenylamino)-1-deoxyribulose 5-phosphate  (cytosol)

16. 1-(2-Carboxyphenylamino)-1-deoxy-D-ribulose-5-phosphate, EC 4.1.1.48
   H+ + 1-(2-carboxyphenylamino)-1-deoxyribulose 5-phosphate => H2O + CO2 + Indoleglycerol phosphate  (cytosol)

17. Chorismate pyruvate-lyase (amino-accepting), EC 4.1.3.27
   L-Glutamine + Chorismate => Pyruvate + L-Glutamate + H+ + Anthranilate  (cytosol)

18. Chorismate pyruvatemutase, EC 5.4.99.5
   Chorismate => Prephenate  (cytosol)